Path2Models BMID000000140653: Ubiquinone and other terpenoid-quinone biosynthesis
Organism: Shigella flexneri 2a str. 301
29 reactions and 29 genes.
The model assigns no subsystems; reactions are grouped by the KEGG pathway of their KEGG reaction, so a group may be only a fragment of its pathway. Arrows are two-way because the pipeline did not curate directions.

1. 4-(2-carboxyphenyl)-4-oxobutanoyl-CoA dehydratase (cyclizing) (MNXR32993_i), EC 4.1.3.36
   H2O + 1,4-dihydroxy-2-naphthoyl-CoA(4-) ⇌ H(+) + 4-(2'-carboxyphenyl)-4-oxobutyryl-CoA  (intracellular)
   Genes: menB [SF2341] or MetaCyc_GD39_220364_MONOMER
   KEGG R07263

2. O-Succinylbenzoate:CoA ligase (AMP-forming) (MNXR33936_i), EC 6.2.1.26
   diphosphate(3-) + AMP + 4-(2'-carboxyphenyl)-4-oxobutyryl-CoA ⇌ CoA + 2-succinatobenzoate + ATP  (intracellular)
   Genes: menE [SF2339] or MetaCyc_GD39_220362_MONOMER
   KEGG R04030

3. (1R,6R)-6-hydroxy-2-succinylcyclohexa-2,4-diene-1-carboxylate hydrolyase (2-succinylbenzoate-forming) (MNXR4945_i), EC 4.2.1.113
   2-succinatobenzoate + H2O ⇌ (1R,6R)-2-(3-carboxylatopropanoyl)-6-hydroxycyclohexa-2,4-diene-1-carboxylate  (intracellular)
   Genes: menC [SF2340] or MetaCyc_GD39_220363_MONOMER
   KEGG R04031

4. 2-succinyl-6-hydroxy-2,4-cyclohexadiene-1-carboxylate synthase (MNXR57288_i), EC 4.2.99.20
   (1R,6R)-2-(3-carboxylatopropanoyl)-6-hydroxycyclohexa-2,4-diene-1-carboxylate + pyruvate ⇌ 2-succinyl-5-enolpyruvyl-6-hydroxy-3-cyclohexene-1-carboxylate  (intracellular)
   Genes: yfbB [SF2342]
   KEGG R08166

5. 2-succinyl-5-enolpyruvyl-6-hydroxy-3-cyclohexene-1-carboxylate synthase (MNXR57284_i), EC 2.2.1.9
   H(+) + 2-oxoglutarate + isochorismate(2-) ⇌ CO(2) + 2-succinyl-5-enolpyruvyl-6-hydroxy-3-cyclohexene-1-carboxylate  (intracellular)
   Genes: menD [SF2343] or MetaCyc_GD39_220366_MONOMER
   KEGG R08165

6. 4-hydroxy-3-polyprenylbenzoate carboxy-lyase (MNXR59754_i), EC 4.1.1.-
   H(+) + 4-Hydroxy-3-polyprenylbenzoate ⇌ CO(2) + 2-Polyprenylphenol  (intracellular)
   Genes: ubiX [SF2387] or padI [SF2762] or yigC [SF3919]
   KEGG R04985

7. 2-polyprenylphenol,NADPH:oxygen oxidoreductase (6-hydroxylating) (MNXR18370_i)
   H2O + NADP(+) + 2-Polyprenyl-6-hydroxyphenol ⇌ H(+) + dioxygen + 2-Polyprenylphenol + NADPH  (intracellular)
   Genes: ubiB [SF3913]
   KEGG R08768

8. R04987 (MNXR15867_i), EC 1.14.13.-
   3-(all-trans-octaprenyl)benzene-1,2-diol + H2O + NADP(+) ⇌ H(+) + 2-octaprenylphenol + dioxygen + NADPH  (intracellular)
   Genes: ubiB [SF3913]
   KEGG R04987

9. 3-octaprenyl-4-hydroxybenzoate carboxy-lyase (MNXR3978_i), EC 4.1.1.-
   H(+) + 4-hydroxy-3-octaprenylbenzoate ⇌ CO(2) + 2-octaprenylphenol  (intracellular)
   Genes: ubiX [SF2387] or padI [SF2762] or yigC [SF3919] or MetaCyc_GD39_220410_MONOMER or MetaCyc_GD39_221955_MONOMER
   KEGG R04986

10. all-trans-polyprenyl diphosphate:1,4-dihydroxy-2-naphthoate polyprenyltransferase (MNXR59899_i), EC 2.5.1.74
   1,4-dihydroxy-2-naphthoate + all-trans-Octaprenyl diphosphate ⇌ diphosphate(3-) + CO(2) + 2-Demethylmenaquinone  (intracellular)
   Genes: menA [SF4008]
   KEGG R05617

11. S-adenosyl-L-methione:demethylmenaquinone methyltransferase (MNXR59755_i), EC 2.1.1.163
   H(+) + S-adenosyl-L-homocysteine + Menaquinone ⇌ S-adenosyl-L-methionine + 2-Demethylmenaquinone  (intracellular)
   Genes: ubiE [SF3911]
   KEGG R04993

12. S-adenosyl-L-methionine:3-polyprenylcatechol 1-O-methyltransferase (MNXR18371_i), EC 2.1.1.222
   H(+) + S-adenosyl-L-homocysteine + 2-Polyprenyl-6-methoxyphenol ⇌ S-adenosyl-L-methionine + 2-Polyprenyl-6-hydroxyphenol  (intracellular)
   Genes: ubiG [SF2312]
   KEGG R08769

13. S-adenosyl-L-methionine:3-(all-trans-octaprenyl)benzene-1,2-diol 2-O-methyltransferase (MNXR3953_i), EC 2.1.1.222, 2.1.1.64
   H(+) + 2-methoxy-6-(all-trans-octaprenyl)phenol + S-adenosyl-L-homocysteine ⇌ S-adenosyl-L-methionine + 3-(all-trans-octaprenyl)benzene-1,2-diol  (intracellular)
   Genes: ubiG [SF2312] or MetaCyc_GD39_220335_MONOMER
   KEGG R04988

14. R08781 (MNXR60921_i), EC 2.1.1.114, 2.1.1.64
   S-adenosyl-L-homocysteine + Ubiquinone ⇌ S-adenosyl-L-methionine + 2-Polyprenyl-3-methyl-5-hydroxy-6-methoxy-1,4-benzoquinone  (intracellular)
   Genes: ubiG [SF2312]
   KEGG R08781

15. R08775 (MNXR60918_i), EC 1.14.13.-
   H2O + NADP(+) + 2-Polyprenyl-3-methyl-5-hydroxy-6-methoxy-1,4-benzoquinone ⇌ H(+) + dioxygen + NADPH + 2-Polyprenyl-3-methyl-6-methoxy-1,4-benzoquinone  (intracellular)
   Genes: ubiF [SF0620]
   KEGG R08775

16. R08774 (MNXR60917_i), EC 2.1.1.201
   S-adenosyl-L-homocysteine + 2-Polyprenyl-3-methyl-6-methoxy-1,4-benzoquinone ⇌ S-adenosyl-L-methionine + 2-Polyprenyl-6-methoxy-1,4-benzoquinone  (intracellular)
   Genes: ubiE [SF3911]
   KEGG R08774

17. R08773 (MNXR18374_i), EC 1.14.13.-
   H2O + 2-Polyprenyl-6-methoxy-1,4-benzoquinone ⇌ dioxygen + 2-Polyprenyl-6-methoxyphenol  (intracellular)
   Genes: ubiH [SF2893]
   KEGG R08773

18. R04989 (MNXR36135_i), EC 1.14.13.-
   2-methoxy-6-(all-trans-octaprenyl)phenol + dioxygen + NADPH ⇌ 6-methoxy-2-octaprenyl-1,4-benzoquinone + H2O + NADP(+)  (intracellular)
   Genes: ubiH [SF2893]
   KEGG R04989

19. methyltransferase (MNXR56039_i), EC 2.1.1.163, 2.1.1.201
   H(+) + S-adenosyl-L-homocysteine + 2-Octaprenyl-3-methyl-6-methoxy-1,4-benzoquinone ⇌ S-adenosyl-L-methionine + 6-methoxy-2-octaprenyl-1,4-benzoquinone  (intracellular)
   Genes: ubiE [SF3911]
   KEGG R04990

20. R05614 (MNXR59897_i), EC 2.1.1.64
   H(+) + S-adenosyl-L-homocysteine + Ubiquinone-8 ⇌ S-adenosyl-L-methionine + 5-hydroxy-6-methoxy-3-methyl-2-octaprenyl-1,4-benzoquinone  (intracellular)
   Genes: ubiG [SF2312]
   KEGG R05614

21. 2-Octaprenyl-3-methyl-6-methoxy-1,4-benzoquinone ,NADPH2:oxygen oxidoreductase (MNXR60025_i), EC 1.14.13.-
   H2O + NADP(+) + 5-hydroxy-6-methoxy-3-methyl-2-octaprenyl-1,4-benzoquinone ⇌ H(+) + dioxygen + NADPH + 2-Octaprenyl-3-methyl-6-methoxy-1,4-benzoquinone  (intracellular)
   Genes: ubiF [SF0620]
   KEGG R06146

22. R06859 (MNXR60302_i), EC 2.1.1.163
   H(+) + Phylloquinone + S-adenosyl-L-homocysteine ⇌ S-adenosyl-L-methionine + demethylphylloquinone  (intracellular)
   Genes: ubiE [SF3911]
   KEGG R06859

23. R06858 (MNXR60301_i), EC 2.5.1.-
   1,4-dihydroxy-2-naphthoate + Phytyl diphosphate ⇌ diphosphate(3-) + CO(2) + demethylphylloquinone  (intracellular)
   Genes: menA [SF4008]
   KEGG R06858

24. Polyisopentenylpyrolinate:4-hydroxybenzoate nonaprenyltransferase (MNXR59756_i), EC 2.5.1.-, 2.5.1.39
   H(+) + diphosphate(3-) + 4-Hydroxy-3-polyprenylbenzoate ⇌ 4-hydroxybenzoate + all-trans-Polyprenyl diphosphate  (intracellular)
   Genes: ubiA [SF4165]
   KEGG R05000

25. chorismate pyruvate-lyase (4-hydroxybenzoate-forming) (MNXR1161_i), EC 4.1.3.40
   4-hydroxybenzoate + pyruvate ⇌ chorismate(2-)  (intracellular)
   Genes: ubiC [SF4166]
   KEGG R01302

26. chorismate hydroxymutase (MNXR3070_i), EC 5.4.4.2, 5.4.99.6
   chorismate(2-) ⇌ isochorismate(2-)  (intracellular)
   Genes: menF [SF2344] or MetaCyc_GD39_220367_MONOMER
   KEGG R01717

27. all-trans-octaprenyl-diphosphate:4-hydroxybenzoate 3-octaprenyltransferase (MNXR55621_i), EC 2.5.1.-, 2.5.1.39
   4-hydroxybenzoate + all-trans-Octaprenyl diphosphate ⇌ diphosphate(3-) + 4-hydroxy-3-octaprenylbenzoate  (intracellular)
   Genes: ubiA [SF4165] or MetaCyc_GD39_222188_MONOMER
   KEGG R05615

28. L-tyrosine:2-oxoglutarate aminotransferase (MNXR32524_i), EC 2.6.1.1, 2.6.1.5, 2.6.1.57, 2.6.1.9
   2-oxoglutarate + L-tyrosine zwitterion ⇌ 3-(4-hydroxyphenyl)pyruvate + L-glutamate  (intracellular)
   Genes: aspC [SF0925] or hisC [SF2083] or tyrB [SF4151]
   KEGG R00734

29. 1,4-dihydroxy-2-naphthoyl-CoA hydrolase (MNXR9109_i), EC 3.1.2.28
   H2O + 1,4-dihydroxy-2-naphthoyl-CoA(4-) ⇌ H(+) + CoA + 1,4-dihydroxy-2-naphthoate  (intracellular)
   KEGG R07262

Genes: yfbB, menB, MetaCyc_GD39_220364_MONOMER, menE, MetaCyc_GD39_220362_MONOMER, menC, MetaCyc_GD39_220363_MONOMER, menD, MetaCyc_GD39_220366_MONOMER, ubiG, MetaCyc_GD39_220335_MONOMER, ubiB, ubiX, padI, yigC, MetaCyc_GD39_220410_MONOMER, MetaCyc_GD39_221955_MONOMER, ubiC, menF, MetaCyc_GD39_220367_MONOMER, ubiA, MetaCyc_GD39_222188_MONOMER, ubiE, menA, ubiH, ubiF, aspC, hisC, tyrB